One subsystem of AGORA2 Escherichia coli DEC15B, a genome-scale metabolic model of Escherichia coli DEC15B, version 2.01: 5 reactions and 9 genes.

reaction | equation | compartment | EC | gene rule | PMID
Propanoate:CoA ligase (AMP-forming) irreversible | ATP + H+ + Propionate => Propinol adenylate + Diphosphate | cytosol | - | BE29_RS02465 or WP_000078239.1 | -
Propinol Adenylate:Coa Ligase (AMP-Forming) Ec:6.2.1.17 Ec:6.2.1.1 | Propinol adenylate + CoA <=> AMP + H+ + Propanoyl-CoA | cytosol | 6.2.1.17 | WP_000078239.1 or BE29_RS02465 | -
ATP:(R)-Glycerate 3-Phosphotransferase Ec:2.7.1.31 | ATP + D-glycerate => 3-Phospho-D-glycerate + ADP + H+ | cytosol | 2.7.1.31 | (WP_001299416.1 or WP_000706355.1 or BE29_RS22145) or (BE29_RS11480 or BE29_RS15830 or WP_000789751.1) | -
Isocitrate:NADP+ Oxidoreductase (Decarboxylating) Ec:1.1.1.42 | Isocitrate + NADP+ <=> oxalatosuccinate(3-) + H+ + NADPH | cytosol | 1.1.1.42 | BE29_RS18415 | -
Oxalosuccinate:NADP+ Oxidoreductase (Decarboxylating) Ec:1.1.1.42 | oxalatosuccinate(3-) + H+ => 2-Oxoglutarate + CO2 | cytosol | 1.1.1.42 | BE29_RS18415 | -

Subsystem: Unassigned